Phosphatidylcholine Biosynthesis PC(22:5(7Z,10Z,13Z,16Z,19Z)/18:1(9Z)) (SMP0131265, PW132933)

Organism: Mus musculus
Category: Metabolite Pathway / Metabolic
Propagated by homology from PW015818

Description:
Phosphatidylcholines (PC) are a class of phospholipids that incorporate a phosphocholine headgroup into a diacylglycerol backbone. They are the most abundant phospholipid in eukaryotic cell membranes and has both structural and signalling roles. In eukaryotes, there exist two phosphatidylcholine biosynthesis pathways: the Kennedy pathway and the methylation pathway. The Kennedy pathway begins with the direct phosphorylation of free choline into phosphocholine followed by conversion into CDP-choline and subsequently phosphatidylcholine. It is the major synthesis route in animals. The methylation pathway involves the 3 successive methylations of phosphatidylethanolamine to form phosphatidylcholine. The first reaction of the Kennedy pathway involves the cytosol-localized enzyme choline/ethanolamine kinase catalyzing the conversion of choline into phosphocholine. Second, choline-phosphate cytidylyltransferase, localized to the endoplasmic reticulum membrane, catalyzes the conversion of phosphocholine to CDP-choline. Last, choline/ethanolaminephosphotransferase catalyzes phosphatidylcholine biosynthesis from CDP-choline. It requires either magnesium or manganese ions as cofactors. A parallel Kennedy pathway forms phosphatidylethanolamine from ethanolamine - the only difference being a different enzyme, ethanolamine-phosphate cytidylyltransferase, catalyzing the second step. Phosphatidylethanolamine is also synthesized from phosphatidylserine in the mitochondrial membrane by phosphatidylserine decarboxylase. Phosphatidylethanolamine funnels into the methylation pathway in which phosphatidylethanolamine N-methyltransferase (PEMT) then catalyzes three sequential N-methylation steps to convert phosphatidylethanolamine to phosphatidylcholine. PEMT uses S-adenosyl-L-methionine as a methyl donor.

Proteins:
Ethanolamine-phosphate cytidylyltransferase (Pcyt2, Q922E4); Phosphatidylethanolamine N-methyltransferase (Pemt, Q61907); Phosphatidylethanolamine N-methyltransferase (Pemt, Q8R0I1); Choline-phosphate cytidylyltransferase; Choline/ethanolamine kinase; Choline/EthanolaminePhosphoTransferase

Genes in the diagram:
Chka, Cept1

Metabolites:
Adenosine diphosphate; Adenosine triphosphate; Carbon dioxide; CDP-Choline; CDP-ethanolamine; Choline; Cytidine monophosphate; Cytidine triphosphate; DG(22:5(7Z,10Z,13Z,16Z,19Z)/18:1(9Z)/0:0); Ethanolamine; Hydrogen Ion; O-Phosphoethanolamine; PC(22:5(7Z,10Z,13Z,16Z,19Z)/18:1(9Z)); PE(22:5(7Z,10Z,13Z,16Z,19Z)/18:1(9Z)); PE-NMe(22:5(7Z,10Z,13Z,16Z,19Z)/18:1(9Z)); PE-NMe2(22:5(7Z,10Z,13Z,16Z,19Z)/18:1(9Z)); Phosphorylcholine; PS(22:5(7Z,10Z,13Z,16Z,19Z)/18:1(9Z)); Pyrophosphate; S-Adenosylhomocysteine; S-Adenosylmethionine

Reactions among these elements:
1. Ethanolamine + Adenosine triphosphate => O-Phosphoethanolamine + Adenosine diphosphate + Hydrogen Ion; enzyme: Choline/ethanolamine kinase (Chka)
2. Cytidine triphosphate + O-Phosphoethanolamine => Pyrophosphate + CDP-ethanolamine; enzyme: Ethanolamine-phosphate cytidylyltransferase (Pcyt2)
3. CDP-ethanolamine + DG(22:5(7Z,10Z,13Z,16Z,19Z)/18:1(9Z)/0:0) => Cytidine monophosphate + PE(22:5(7Z,10Z,13Z,16Z,19Z)/18:1(9Z)); enzyme: Choline/ethanolaminephosphotransferase
4. S-Adenosylmethionine + PE(22:5(7Z,10Z,13Z,16Z,19Z)/18:1(9Z)) => S-Adenosylhomocysteine + PE-NMe(22:5(7Z,10Z,13Z,16Z,19Z)/18:1(9Z)); enzyme: Phosphatidylethanolamine N-methyltransferase
5. PE-NMe(22:5(7Z,10Z,13Z,16Z,19Z)/18:1(9Z)) + S-Adenosylmethionine => PE-NMe2(22:5(7Z,10Z,13Z,16Z,19Z)/18:1(9Z)) + S-Adenosylhomocysteine; enzyme: Phosphatidylethanolamine N-methyltransferase
6. S-Adenosylmethionine + PE-NMe2(22:5(7Z,10Z,13Z,16Z,19Z)/18:1(9Z)) => S-Adenosylhomocysteine + PC(22:5(7Z,10Z,13Z,16Z,19Z)/18:1(9Z)); enzyme: Phosphatidylethanolamine N-methyltransferase
7. Choline + Adenosine triphosphate => Phosphorylcholine + Adenosine diphosphate; enzyme: Choline/ethanolamine kinase (Chka)
8. Phosphorylcholine + Cytidine triphosphate + Hydrogen Ion => CDP-Choline + Pyrophosphate; enzyme: Choline-phosphate cytidylyltransferase (Pcyt1a)
9. CDP-Choline + DG(22:5(7Z,10Z,13Z,16Z,19Z)/18:1(9Z)/0:0) => Cytidine monophosphate + Hydrogen Ion + PC(22:5(7Z,10Z,13Z,16Z,19Z)/18:1(9Z)); enzyme: Choline/ethanolaminephosphotransferase
10. PS(22:5(7Z,10Z,13Z,16Z,19Z)/18:1(9Z)) => PE(22:5(7Z,10Z,13Z,16Z,19Z)/18:1(9Z)) + Carbon dioxide; enzyme: Phosphatidylserine decarboxylase

References:
PMID 8307580, PMID 7918629, PMID 9148929, PMID 15489334, PMID 21183079, PMID 9714798, PMID 10706593, PMID 19468303